One subsystem of Path2Models BMID000000140686, a genome-scale metabolic model of Arcobacter sp. L: 7 reactions and 10 genes.
The model assigns no subsystems; reactions are grouped by the KEGG pathway of their KEGG reaction, so a group may be only a fragment of its pathway. Arrows are two-way because the pipeline did not curate directions.

1. L-Glutamine amidohydrolase, EC 1.4.1.13, 1.4.7.1, 3.5.1.2, 3.5.1.38, 4.3.3.6, 6.3.5.4, 6.3.5.5
   H2O + L-glutamine zwitterion <=> NH4(+) + L-glutamate  (intracellular)
   Genes: ABLL_2841 or ABLL_2483

2. L-glutamate:NAD+ oxidoreductase (deaminating), EC 1.4.1.2, 1.4.1.3, 1.4.1.4
   H2O + NAD(+) + L-glutamate <=> H(+) + NADH(2-) + NH4(+) + 2-oxoglutarate  (intracellular)
   Genes: ABLL_2041 or ABLL_0413 or ABLL_1145 or ABLL_2301 or ABLL_2302

3. L-Glutamate:NADP+ oxidoreductase (deaminating), EC 1.4.1.13, 1.4.1.2, 1.4.1.3, 1.4.1.4
   H2O + NADP(+) + L-glutamate <=> H(+) + NH4(+) + 2-oxoglutarate + NADPH  (intracellular)
   Genes: ABLL_0413 or ABLL_1145 or ABLL_2041 or ABLL_2301 or ABLL_2302

4. D-Glutamine amidohydrolase, EC 3.5.1.2, 3.5.1.35, 3.5.1.38
   NH4(+) + D-glutamate <=> D-glutamine + H2O  (intracellular)
   Genes: ABLL_2841

5. glutamate racemase, EC 5.1.1.3
   L-glutamate <=> D-glutamate  (intracellular)
   Genes: ABLL_0414

6. UDP-N-acetylmuramoyl-L-alanine:D-glutamate ligase(ADP-forming), EC 6.3.2.9
   H(+) + ADP + phosphate + UDP-N-acetylmuramoyl-L-alanyl-D-glutamate(4-) <=> UDP-N-acetylmuramoyl-L-alaninate(3-) + ATP + D-glutamate  (intracellular)
   Genes: ABLL_2478

7. UDP-N-acetylmuramate:L-alanine ligase (ADP-forming), EC 6.3.2.8
   H(+) + UDP-N-acetylmuramoyl-L-alaninate(3-) + ADP + phosphate <=> ATP + L-alanine zwitterion + UDP-N-acetyl-alpha-D-muramate  (intracellular)
   Genes: ABLL_0368

Subsystem: D-Glutamine and D-glutamate metabolism